One subsystem of 553184.4 (emmamglass/ProbioticsAndWomensHealth), a genome-scale metabolic model of Lancefieldella rimae ATCC 49626: 7 reactions and 11 genes.
The model file names no subsystems; reactions are grouped by the subsystem or pathway that their identifiers have in BiGG, VMH, KEGG or MetaCyc, so a group may be only a fragment of its pathway.
The model names genes by KEGG entries, such as pmob:HG718_01310. These are probably homologs, not this organism's own genes.

- Selenate + ATP <=> PPi + Adenylylselenate in the cytosol. ATP:selenate adenylyltransferase (EC 2.7.7.4), encoded by pmob:HG718_01310 or rpe:RPE_1761 or mkc:kam1_426 or nio:NITINOP_1277 or boi:BLM15_06860.
- Selenite + 3 NADPH + 4 H+ <=> Selenide + 3 H2O + 3 NADP in the cytosol. Hydrogen selenide:NADP+ oxidoreductase (EC 1.8.1.-, 1.8.1.9), encoded by apv:Apar_0765 or mkn:MKAN_27165.
- H2O + ATP + Selenide <=> Selenophosphate + Phosphate + AMP + H+ in the cytosol. Selenide,Water Dikinase (EC 2.7.9.3), encoded by apv:Apar_0252.
- Methylselenic acid + 2 NADPH + 3 H+ <=> Methaneselenol + 2 H2O + 2 NADP in the cytosol. methaneselenol:NADP+ oxidoreductase (EC 1.8.1.9), encoded by apv:Apar_0765 or mkn:MKAN_27165.
- Selenocysteine + O-Phosphorylhomoserine <=> Phosphate + Selenocystathionine in the cytosol. O-phosphorylhomoserine phosphate-lyase (adding selenocysteine) (EC 2.5.1.48), encoded by olo:ADJ70_08410.
- Selenocystathionine + H2O <=> Selenohomocysteine + NH3 + Pyruvate in the cytosol. Selenocystathionine L-homocysteine-lyase (deaminating) (EC 4.4.1.8), encoded by apv:Apar_0598.
- 5-Methyltetrahydropteroyltri-L-glutamate + Selenohomocysteine <=> Tetrahydropteroyltri-L-glutamate + Selenomethionine in the cytosol. 5-methyltetrahydropteroyltri-L-glutamate:L-selenohomocysteine Se-methyltransferase (EC 2.1.1.13, 2.1.1.14), encoded by ols:Olsu_1351.

Genes: pmob:HG718_01310, rpe:RPE_1761, mkc:kam1_426, nio:NITINOP_1277, boi:BLM15_06860, apv:Apar_0765, mkn:MKAN_27165, apv:Apar_0598, olo:ADJ70_08410, ols:Olsu_1351, apv:Apar_0252

Subsystem: Selenocompound metabolism